Heme Biosynthesis in Saccharomyces cerevisiae S288C
Subsystem of Results_151015_negative_control_0.25_iMM904_NADcorrected_1127_FTHFLm_g_m_n_c (tlawrence3/Tasmanian-Devil), a genome-scale metabolic model of Saccharomyces cerevisiae S288C. It holds 3 reactions and 2 genes.
The model file names no subsystems; reactions are grouped by the subsystem or pathway that their identifiers have in BiGG, VMH, KEGG or MetaCyc, so a group may be only a fragment of its pathway.

1. Protoporphyrinogen IX mitochondrial transport (R_PPPG9tm)
   Protoporphyrinogen_IX [cytosol] ⇌ Protoporphyrinogen_IX [mitochondrion]

2. Protoporphyrinogen oxidase  mitochondrial (R_PPPGOm), EC 1.3.3.4
   2 Protoporphyrinogen_IX → 2 Protoporphyrin  (mitochondrion)
   Genes: HEM14 [YER014W]

3. Ferrochelatase  mitochondrial (R_FCLTm), EC 4.99.1.1
   Protoporphyrin → Protoheme  (mitochondrion)
   Genes: HEM15 [YOR176W]